A KEGG organism pathway
Organism: Burkholderia thailandensis 2003015869 (Prokaryotes > Bacteria > Betaproteobacteria > Burkholderia)
Genes are placed on KEGG's reference pathway by orthology. The organism may not use every step.

## Reactions
- Benzaldehyde => Benzoate. Benzaldehyde + NAD+ + H2O <=> Benzoate + NADH + H+ (R01419, EC 1.2.1.28). Catalysed by benzaldehyde dehydrogenase (NAD): DR62_1904.
- 3-Hydroxybenzaldehyde => 3-Hydroxybenzoate. 3-Hydroxybenzaldehyde + NAD+ + H2O <=> 3-Hydroxybenzoate + NADH + H+ (R07667, EC 1.2.1.28). Catalysed by benzaldehyde dehydrogenase (NAD): DR62_1904.
- 4-Hydroxybenzaldehyde => 4-Hydroxybenzoate. 4-Hydroxybenzaldehyde + NAD+ + H2O <=> 4-Hydroxybenzoate + NADH + H+ (R01293, EC 1.2.1.28). Catalysed by benzaldehyde dehydrogenase (NAD): DR62_1904.
- 4-Methylcatechol => 3-Methyl-cis,cis-hexadienedioate. 4-Methylcatechol + Oxygen <=> 3-Methyl-cis,cis-hexadienedioate (R05299, EC 1.13.11.1). Catalysed by catechol 1,2-dioxygenase: DR62_5393.
- 3-Methyl-cis,cis-hexadienedioate => 4-Methylmuconolactone. 4-Methylmuconolactone <=> 3-Methyl-cis,cis-hexadienedioate (R05300, EC 5.5.1.1). Catalysed by muconate cycloisomerase: DR62_5394.
- 3-Methyl-cis,cis-hexadienedioate <=> 3-Methylmuconolactone (R09229, EC 5.5.1.1). Catalysed by muconate cycloisomerase: DR62_5394.
- 3-Chloro-2-methyldienelactone => 3-Chloro-2-methylmaleylacetate. 3-Chloro-2-methyldienelactone + H2O <=> 3-Chloro-2-methylmaleylacetate (R09220, EC 3.1.1.45). Catalysed by carboxymethylenebutenolidase: DR62_5527.
- 2-Chloro-5-methyl-cis-dienelactone => 2-Chloro-5-methylmaleylacetate. 2-Chloro-5-methyl-cis-dienelactone + H2O <=> 2-Chloro-5-methylmaleylacetate (R09222, EC 3.1.1.45). Catalysed by carboxymethylenebutenolidase: DR62_5527.

The pathway described above: Toluene degradation - Burkholderia thailandensis 2003015869
KEGG pathway btha00623
Class: Metabolism > Xenobiotics biodegradation and metabolism
